One subsystem of 879307.3 (emmamglass/bacterialvaginosis_interactions), a genome-scale metabolic model of Gardnerella vaginalis 315-A: 8 reactions and 7 genes.
The model file names no subsystems; reactions are grouped by the subsystem or pathway that their identifiers have in BiGG, VMH, KEGG or MetaCyc, so a group may be only a fragment of its pathway.
Identifiers like gvh:HMPREF9231_0090 are KEGG genes, often of other species, which seem to stand in for this genome's matching genes.

- 4-Methyl-5--2-hydroxyethyl-thiazole + ATP <-> 4-Methyl-5--2-phosphoethyl-thiazole + ADP + H+ in the cytosol. Hydroxyethylthiazole Kinase (EC 2.7.1.50), encoded by gvh:HMPREF9231_0090 or gvh:HMPREF9231_0999.
- Toxopyrimidine + ATP <-> ADP + H+ + 4-Amino-5-phosphomethyl-2-methylpyrimidine in the cytosol. Hydroxymethylpyrimidine Kinase (Phosphorylating) (EC 2.7.1.49), encoded by gvg:HMPREF0421_20209.
- 4-Amino-5-phosphomethyl-2-methylpyrimidine + ATP <-> 4-Amino-2-methyl-5-diphosphomethylpyrimidine + ADP in the cytosol. Hydroxymethylpyrimidine Phosphokinase (EC 2.7.4.7), encoded by gvg:HMPREF0421_20209.
- Toxopyrimidine + 4-Methyl-5--2-hydroxyethyl-thiazole -> H2O + Thiamin in the cytosol. Thiamin Hydrolase (EC 3.5.99.2), encoded by gvh:HMPREF9231_0569.
- Thiamin + ATP <-> AMP + TPP + H+ in the cytosol. Thiamine Pyrophosphokinase (EC 2.7.6.2), encoded by gvg:HMPREF0421_21167.
- H2O + TPP <-> Phosphate + H+ + Thiamine phosphate in the cytosol. Thiamin Diphosphate Phosphohydrolase (EC 3.6.1.15), encoded by psuu:Psuf_007680.
- Thiamine phosphate + H2O -> Phosphate + H+ + Thiamin in the cytosol. Rxnqt-4191.D (EC 3.1.3.-, 3.1.3.100, 3.1.3.2), encoded by psuu:Psuf_007680.
- Glycine -> Iminoglycine + 2 H+ in the cytosol. glycine oxidase (EC 1.4.3.19), encoded by gvh:HMPREF9231_1298.

Subsystem: Thiamine metabolism